One subsystem of Microcystis_aeruginosa_PCC_7941_net_KBase_model (jackmeersman/ComputationalBiologyResearch), a genome-scale metabolic model of Microcystis aeruginosa PCC 7941: 9 reactions and 6 genes.
The model file names no subsystems; reactions are grouped by the subsystem or pathway that their identifiers have in BiGG, VMH, KEGG or MetaCyc, so a group may be only a fragment of its pathway.

1. (S)-2-Methyl-3-oxopropanoyl-CoA:pyruvate carboxyltransferase, EC 2.1.3.1
   Pyruvate + D-methylmalonyl-CoA <-> Oxaloacetate + Propionyl-CoA  (cytosol_0)
   Genes: kb|g.26112.CDS.3933

2. Malonyl CoA pyruvate carboxytransferase, EC 2.1.3.1
   Pyruvate + Malonyl-CoA <-> Acetyl-CoA + Oxaloacetate  (cytosol_0)
   Genes: kb|g.26112.CDS.3933

3. propanoyl CoA phosphate propanoyltransferase, EC 2.3.1.-, 2.3.1.222, 2.3.1.8
   Phosphate + Propionyl-CoA <-> CoA + Propionyl phosphate  (cytosol_0)
   Genes: kb|g.26112.CDS.3718

4. ATP propanoate phosphotransferase, EC 2.7.2.1, 2.7.2.15
   ATP + Propionate <-> ADP + Propionyl phosphate  (cytosol_0)
   Genes: kb|g.26112.CDS.4952

5. Propanoate:CoA ligase (ADP-forming), EC 6.2.1.13
   ATP + CoA + Propionate <-> ADP + Phosphate + Propionyl-CoA  (cytosol_0)
   Genes: kb|g.26112.CDS.2717

6. 3 oxopropanoate NADP oxidoreductase CoA malonylating, EC 1.2.1.-, 1.2.1.18, 1.2.1.75
   NADP + CoA + 3-Oxopropanoate <-> NADPH + H+ + Malonyl-CoA  (cytosol_0)
   Genes: kb|g.26112.CDS.3689

7. ATP propanoate adenylyltransferase, EC 6.2.1.1, 6.2.1.17
   PPi + Propionyladenylate -> ATP + Propionate  (cytosol_0)
   Genes: kb|g.26112.CDS.2717

8. Propionyladenylate CoA propionyltransferase, EC 6.2.1.1, 6.2.1.17
   CoA + Propionyladenylate -> AMP + H+ + Propionyl-CoA  (cytosol_0)
   Genes: kb|g.26112.CDS.2717

9. 2-Hydroxybutyrate:NAD+ oxidoreductase, EC 1.1.1.27
   NAD + 2-Hydroxybutyrate <-> NADH + H+ + 2-Oxobutyrate  (cytosol_0)
   Genes: kb|g.26112.CDS.4589

Genes: kb|g.26112.CDS.3933, kb|g.26112.CDS.3689, kb|g.26112.CDS.3718, kb|g.26112.CDS.2717, kb|g.26112.CDS.4952, kb|g.26112.CDS.4589

Subsystem: Propanoate metabolism